Bile acid metabolism in Escherichia coli KTE50
Subsystem of AGORA2 Escherichia coli KTE50, a genome-scale metabolic model of Escherichia coli KTE50, version 2.01. It holds 6 reactions and 2 genes.

- Cholate + NAD+ ⇌ 3alpha,12alpha-Dihydroxy-7-oxo-5beta-cholanate + H+ + NADH in the cytosol. 7-alpha-hydroxysteroid dehydrogenase, no gene assigned.
- Cholate [periplasm] + NAD+ [cytosol] ⇌ 3alpha,12alpha-Dihydroxy-7-oxo-5beta-cholanate [periplasm] + H+ [cytosol] + NADH [cytosol]. 7-alpha hydroxysteroid dehydrogenase, NAD+ dependent, cholate specific, periplasmatic, no gene assigned.
- chenodeoxycholate [periplasm] + NAD+ [cytosol] ⇌ 7-Dehydrochenodeoxycholate [periplasm] + H+ [cytosol] + NADH [cytosol]. 7-alpha hydroxysteroid dehydrogenase, NAD+ dependent, chenodeoxycholate specific, periplasmatic, no gene assigned.
- Glycodeoxycholic Acid + H2O → deoxycholic acid + Glycine + H+ in the periplasm. Glycodeoxycholate hydrolysis by bile salt hydrolase (EC 3.5.1.24), periplasmatic, no gene assigned.
- 3alpha,7alpha,12alpha,24-Tetrahydroxy-5beta-cholestanoyl-CoA + NAD+ ⇌ 3alpha,7alpha,12alpha-trihydroxy-24-oxo-5beta-cholestan-26-oyl-CoA(4-) + H+ + NADH in the cytosol. rxn03289, encoded by A1S9_RS17950 or A1S9_RS03015.
- H2O + Taurodeoxycholic acid → deoxycholic acid + Taurine in the periplasm. Taurodeoxycholate hydrolysis by bile salt hydrolase (EC 3.5.1.24), periplasmatic, no gene assigned.

Genes: A1S9_RS17950, A1S9_RS03015